Pathway: Fatty acid degradation - Burkholderia vietnamiensis LMG 10929
KEGG pathway bve00071
Organism: Burkholderia vietnamiensis LMG 10929 (Prokaryotes > Bacteria > Betaproteobacteria > Burkholderia)
Genes are placed on KEGG's reference pathway by orthology. The organism may not use every step.
Class: Metabolism > Lipid metabolism

beta-Oxidation (module M00087, complete in this genome)
1) Palmitoyl-CoA => trans-Hexadec-2-enoyl-CoA. Palmitoyl-CoA + FAD <=> trans-Hexadec-2-enoyl-CoA + FADH2 (R01279, EC 1.3.8.7). Catalysed by acyl-CoA dehydrogenase: AK36_4136, AK36_4833, AK36_5253.
2) trans-Hexadec-2-enoyl-CoA <=> (S)-3-Hydroxyhexadecanoyl-CoA. (S)-3-Hydroxyhexadecanoyl-CoA <=> trans-Hexadec-2-enoyl-CoA + H2O (R04738, EC 4.2.1.17). Catalysed by enoyl-CoA hydratase: AK36_291.
3) (S)-3-Hydroxyhexadecanoyl-CoA <=> 3-Oxopalmitoyl-CoA. (S)-3-Hydroxyhexadecanoyl-CoA + NAD+ <=> 3-Oxopalmitoyl-CoA + NADH + H+ (R04737, EC 1.1.1.35). Catalysed by 3-hydroxyacyl-CoA dehydrogenase: AK36_1025, AK36_1176, AK36_1979.
4) 3-Oxopalmitoyl-CoA <=> Tetradecanoyl-CoA + Acetyl-CoA. Tetradecanoyl-CoA + Acetyl-CoA <=> CoA + 3-Oxopalmitoyl-CoA (R03991, EC 2.3.1.16). Catalysed by acetyl-CoA acyltransferase: AK36_1981, AK36_1177.
5) Tetradecanoyl-CoA => trans-Tetradec-2-enoyl-CoA. Tetradecanoyl-CoA + FAD <=> trans-Tetradec-2-enoyl-CoA + FADH2 (R03990, EC 1.3.8.7). Catalysed by acyl-CoA dehydrogenase: AK36_4136, AK36_4833, AK36_5253.
6) trans-Tetradec-2-enoyl-CoA <=> (S)-3-Hydroxytetradecanoyl-CoA. (S)-3-Hydroxytetradecanoyl-CoA <=> trans-Tetradec-2-enoyl-CoA + H2O (R04740, EC 4.2.1.17). Catalysed by enoyl-CoA hydratase: AK36_291.
7) (S)-3-Hydroxytetradecanoyl-CoA <=> 3-Oxotetradecanoyl-CoA. (S)-3-Hydroxytetradecanoyl-CoA + NAD+ <=> 3-Oxotetradecanoyl-CoA + NADH (R04739, EC 1.1.1.35). Catalysed by 3-hydroxyacyl-CoA dehydrogenase: AK36_1025, AK36_1176, AK36_1979.
8) 3-Oxotetradecanoyl-CoA <=> Lauroyl-CoA + Acetyl-CoA. Lauroyl-CoA + Acetyl-CoA <=> CoA + 3-Oxotetradecanoyl-CoA (R03858, EC 2.3.1.16). Catalysed by acetyl-CoA acyltransferase: AK36_1981, AK36_1177.
9) Lauroyl-CoA => 2-trans-Dodecenoyl-CoA. Lauroyl-CoA + FAD <=> 2-trans-Dodecenoyl-CoA + FADH2 (R03857, EC 1.3.8.7). Catalysed by acyl-CoA dehydrogenase: AK36_4136, AK36_4833, AK36_5253.
10) 2-trans-Dodecenoyl-CoA <=> (S)-3-Hydroxydodecanoyl-CoA. (S)-3-Hydroxydodecanoyl-CoA <=> 2-trans-Dodecenoyl-CoA + H2O (R04170, EC 4.2.1.17). Catalysed by enoyl-CoA hydratase: AK36_291.
11) (S)-3-Hydroxydodecanoyl-CoA <=> 3-Oxododecanoyl-CoA. (S)-3-Hydroxydodecanoyl-CoA + NAD+ <=> 3-Oxododecanoyl-CoA + NADH + H+ (R04741, EC 1.1.1.35). Catalysed by 3-hydroxyacyl-CoA dehydrogenase: AK36_1025, AK36_1176, AK36_1979.
12) 3-Oxododecanoyl-CoA <=> Decanoyl-CoA + Acetyl-CoA. Decanoyl-CoA + Acetyl-CoA <=> CoA + 3-Oxododecanoyl-CoA (R04742, EC 2.3.1.16). Catalysed by acetyl-CoA acyltransferase: AK36_1981, AK36_1177.
13) Decanoyl-CoA => trans-Dec-2-enoyl-CoA. Decanoyl-CoA + FAD <=> trans-Dec-2-enoyl-CoA + FADH2 (R04754, EC 1.3.8.7). Catalysed by acyl-CoA dehydrogenase: AK36_4136, AK36_4833, AK36_5253.
14) trans-Dec-2-enoyl-CoA <=> (S)-Hydroxydecanoyl-CoA. (S)-Hydroxydecanoyl-CoA <=> trans-Dec-2-enoyl-CoA + H2O (R04744, EC 4.2.1.17). Catalysed by enoyl-CoA hydratase: AK36_291.
15) (S)-Hydroxydecanoyl-CoA <=> 3-Oxodecanoyl-CoA. (S)-Hydroxydecanoyl-CoA + NAD+ <=> 3-Oxodecanoyl-CoA + NADH + H+ (R04743, EC 1.1.1.35). Catalysed by 3-hydroxyacyl-CoA dehydrogenase: AK36_1025, AK36_1176, AK36_1979.
16) 3-Oxodecanoyl-CoA <=> Octanoyl-CoA + Acetyl-CoA. Octanoyl-CoA + Acetyl-CoA <=> CoA + 3-Oxodecanoyl-CoA (R03778, EC 2.3.1.16). Catalysed by acetyl-CoA acyltransferase: AK36_1981, AK36_1177.
17) Octanoyl-CoA => trans-Oct-2-enoyl-CoA. Octanoyl-CoA + FAD <=> trans-Oct-2-enoyl-CoA + FADH2 (R03777, EC 1.3.8.7). Catalysed by acyl-CoA dehydrogenase: AK36_4136, AK36_4833, AK36_5253.
18) trans-Oct-2-enoyl-CoA <=> (S)-3-Hydroxyoctanoyl-CoA. (S)-3-Hydroxyoctanoyl-CoA <=> trans-Oct-2-enoyl-CoA + H2O (R04746, EC 4.2.1.17). Catalysed by enoyl-CoA hydratase: AK36_291.
19) (S)-3-Hydroxyoctanoyl-CoA <=> 3-Oxooctanoyl-CoA. (S)-3-Hydroxyoctanoyl-CoA + NAD+ <=> 3-Oxooctanoyl-CoA + NADH + H+ (R04745, EC 1.1.1.35). Catalysed by 3-hydroxyacyl-CoA dehydrogenase: AK36_1025, AK36_1176, AK36_1979.
20) 3-Oxooctanoyl-CoA <=> Hexanoyl-CoA + Acetyl-CoA. Hexanoyl-CoA + Acetyl-CoA <=> CoA + 3-Oxooctanoyl-CoA (R04747, EC 2.3.1.16). Catalysed by acetyl-CoA acyltransferase: AK36_1981, AK36_1177.
21) Hexanoyl-CoA => trans-Hex-2-enoyl-CoA. Hexanoyl-CoA + FAD <=> trans-Hex-2-enoyl-CoA + FADH2 (R04751, EC 1.3.8.7). Catalysed by acyl-CoA dehydrogenase: AK36_4136, AK36_4833, AK36_5253.
22) trans-Hex-2-enoyl-CoA <=> (S)-Hydroxyhexanoyl-CoA. (S)-Hydroxyhexanoyl-CoA <=> trans-Hex-2-enoyl-CoA + H2O (R04749, EC 4.2.1.17). Catalysed by enoyl-CoA hydratase: AK36_291.
23) (S)-Hydroxyhexanoyl-CoA <=> 3-Oxohexanoyl-CoA. (S)-Hydroxyhexanoyl-CoA + NAD+ <=> 3-Oxohexanoyl-CoA + NADH + H+ (R04748, EC 1.1.1.35). Catalysed by 3-hydroxyacyl-CoA dehydrogenase: AK36_1025, AK36_1176, AK36_1979.
24) 3-Oxohexanoyl-CoA <=> Butanoyl-CoA + Acetyl-CoA. Acetyl-CoA + Butanoyl-CoA <=> CoA + 3-Oxohexanoyl-CoA (R01177, EC 2.3.1.16, 2.3.1.9). Catalysed by acetyl-CoA C-acetyltransferase: AK36_1125, AK36_1981, AK36_2127, thlA (AK36_4684), AK36_5006, AK36_5136; acetyl-CoA acyltransferase: AK36_1981, AK36_1177.
25) Butanoyl-CoA => Crotonoyl-CoA. Butanoyl-CoA + FAD <=> FADH2 + Crotonoyl-CoA (R01175, EC 1.3.8.7). Catalysed by acyl-CoA dehydrogenase: AK36_4136, AK36_4833, AK36_5253.
26) Crotonoyl-CoA <=> (S)-3-Hydroxybutanoyl-CoA. (S)-3-Hydroxybutanoyl-CoA <=> Crotonoyl-CoA + H2O (R03026, EC 4.2.1.17). Catalysed by enoyl-CoA hydratase: AK36_291.
27) (S)-3-Hydroxybutanoyl-CoA <=> Acetoacetyl-CoA. (S)-3-Hydroxybutanoyl-CoA + NAD+ <=> Acetoacetyl-CoA + NADH + H+ (R01975, EC 1.1.1.35). Catalysed by 3-hydroxyacyl-CoA dehydrogenase: AK36_1025, AK36_1176, AK36_1979.
28) Acetoacetyl-CoA <=> Acetyl-CoA. 2 Acetyl-CoA <=> CoA + Acetoacetyl-CoA (R00238, EC 2.3.1.16, 2.3.1.9). Catalysed by acetyl-CoA C-acetyltransferase: AK36_1125, AK36_1981, AK36_2127, thlA, AK36_5006, AK36_5136; acetyl-CoA acyltransferase: AK36_1981, AK36_1177.

Further reactions
* Hexadecanoic acid <=> Palmitoyl-CoA. ATP + Hexadecanoic acid + CoA <=> AMP + Palmitoyl-CoA + Diphosphate (R01280, EC 6.2.1.3). Catalysed by long-chain-fatty-acid---CoA ligase: AK36_1341, AK36_2350, AK36_284, AK36_3477, AK36_5130.
* Glutaryl-CoA => Crotonoyl-CoA. Glutaryl-CoA + FAD <=> FADH2 + Crotonoyl-CoA + CO2 (R02487, EC 1.3.8.6). Catalysed by glutaryl-CoA dehydrogenase: AK36_55.
* Primary alcohol <=> Aldehyde. Primary alcohol + NAD+ <=> Aldehyde + NADH + H+ (R00623, EC 1.1.1.1). Catalysed by alcohol dehydrogenase: AK36_2168; S-(hydroxymethyl)glutathione dehydrogenase / alcohol dehydrogenase: AK36_5894; alcohol dehydrogenase, propanol-preferring: AK36_2168, adhA (AK36_3880), AK36_5766.
* Aldehyde <=> Fatty acid. Aldehyde + NAD+ + H2O <=> Fatty acid + NADH + H+ (R00631, EC 1.2.1.3). Catalysed by aldehyde dehydrogenase (NAD+): AK36_1488, AK36_2171, AK36_5844, AK36_6024.
* Fatty acid => omega-Hydroxy fatty acid. Fatty acid + Oxygen + 2 Reduced rubredoxin + 2 H+ <=> omega-Hydroxy fatty acid + 2 Oxidized rubredoxin + H2O (R01347, EC 1.14.15.3). Catalysed by alkane 1-monooxygenase: AK36_2960.
* Reduced rubredoxin + Alkane => Primary alcohol + Oxidized rubredoxin. Alkane + 2 Reduced rubredoxin + Oxygen + 2 H+ <=> 2 Oxidized rubredoxin + Primary alcohol + H2O (R02281, EC 1.14.15.3). Catalysed by alkane 1-monooxygenase: AK36_2960.

Modules complete in this genome
* beta-Oxidation, acyl-CoA synthesis (M00086)
* beta-Oxidation (M00087)
